Pathway: Fatty acid metabolism - Caldicellulosiruptor kronotskyensis
KEGG pathway ckn01212
Organism: Caldicellulosiruptor kronotskyensis (Prokaryotes > Bacteria > other Bacillota > Caldicellulosiruptor)
Genes are placed on KEGG's reference pathway by orthology. The organism may not use every step.
Class: Pathway map

Fatty acid biosynthesis, initiation (module M00082, partly present):
(1) Acetyl-CoA => Malonyl-CoA. Reaction R00742. No gene is listed for this step.
(2) Malonyl-CoA => Malonyl-[acyl-carrier protein]. Malonyl-CoA + Acyl-carrier protein <=> CoA + Malonyl-[acyl-carrier protein] (R01626, EC 2.3.1.39). Catalysed by [acyl-carrier-protein] S-malonyltransferase: Calkro_1541.
(3) From the substrate of step 1: Acetyl-CoA => Acetyl-[acyl-carrier protein]. Reaction R01624. No gene is listed for this step.
(4) Acetyl-[acyl-carrier protein] + Malonyl-[acyl-carrier protein] => Acetoacetyl-[acp]. Acetyl-[acyl-carrier protein] + Malonyl-[acyl-carrier protein] <=> Acetoacetyl-[acp] + CO2 + Acyl-carrier protein (R04355, EC 2.3.1.179). Catalysed by 3-oxoacyl-[acyl-carrier-protein] synthase II: Calkro_1538.
* Alternative to steps 3-4: Acetyl-CoA + Malonyl-[acyl-carrier protein] => Acetoacetyl-[acp]. Acetyl-CoA + Malonyl-[acyl-carrier protein] <=> Acetoacetyl-[acp] + CoA + CO2 (R10707, EC 2.3.1.180). Catalysed by 3-oxoacyl-[acyl-carrier-protein] synthase III: Calkro_1542.

Further reactions:
* Acetoacetyl-[acp] => (3R)-3-Hydroxybutanoyl-[acyl-carrier protein]. (3R)-3-Hydroxybutanoyl-[acyl-carrier protein] + NADP+ <=> Acetoacetyl-[acp] + NADPH + H+ (R04533, EC 1.1.1.100). Catalysed by 3-oxoacyl-[acyl-carrier protein] reductase: Calkro_1540.
* (3R)-3-Hydroxybutanoyl-[acyl-carrier protein] => But-2-enoyl-[acyl-carrier protein]. (3R)-3-Hydroxybutanoyl-[acyl-carrier protein] <=> But-2-enoyl-[acyl-carrier protein] + H2O (R04428, EC 4.2.1.59). Catalysed by 3-hydroxyacyl-[acyl-carrier-protein] dehydratase: Calkro_0610.
* Butyryl-[acp] + Malonyl-[acyl-carrier protein] => 3-Oxohexanoyl-[acp]. Butyryl-[acp] + Malonyl-[acyl-carrier protein] <=> 3-Oxohexanoyl-[acp] + CO2 + Acyl-carrier protein (R04952, EC 2.3.1.179). Catalysed by 3-oxoacyl-[acyl-carrier-protein] synthase II: Calkro_1538.
* 3-Oxohexanoyl-[acp] => (3R)-3-Hydroxyhexanoyl-[acyl-carrier protein]. (3R)-3-Hydroxyhexanoyl-[acyl-carrier protein] + NADP+ <=> 3-Oxohexanoyl-[acp] + NADPH + H+ (R04953, EC 1.1.1.100). Catalysed by 3-oxoacyl-[acyl-carrier protein] reductase: Calkro_1540.
* (3R)-3-Hydroxyhexanoyl-[acyl-carrier protein] => trans-Hex-2-enoyl-[acp]. (3R)-3-Hydroxyhexanoyl-[acyl-carrier protein] <=> trans-Hex-2-enoyl-[acp] + H2O (R04954, EC 4.2.1.59). Catalysed by 3-hydroxyacyl-[acyl-carrier-protein] dehydratase: Calkro_0610.
* Hexanoyl-[acp] + Malonyl-[acyl-carrier protein] => 3-Oxooctanoyl-[acp]. Hexanoyl-[acp] + Malonyl-[acyl-carrier protein] <=> 3-Oxooctanoyl-[acp] + CO2 + Acyl-carrier protein (R04957, EC 2.3.1.179). Catalysed by 3-oxoacyl-[acyl-carrier-protein] synthase II: Calkro_1538.
* 3-Oxooctanoyl-[acp] => (3R)-3-Hydroxyoctanoyl-[acyl-carrier protein]. (3R)-3-Hydroxyoctanoyl-[acyl-carrier protein] + NADP+ <=> 3-Oxooctanoyl-[acp] + NADPH + H+ (R04536, EC 1.1.1.100). Catalysed by 3-oxoacyl-[acyl-carrier protein] reductase: Calkro_1540.
* (3R)-3-Hydroxyoctanoyl-[acyl-carrier protein] => trans-Oct-2-enoyl-[acp]. (3R)-3-Hydroxyoctanoyl-[acyl-carrier protein] <=> trans-Oct-2-enoyl-[acp] + H2O (R04537, EC 4.2.1.59). Catalysed by 3-hydroxyacyl-[acyl-carrier-protein] dehydratase: Calkro_0610.
* Octanoyl-[acp] + Malonyl-[acyl-carrier protein] => 3-Oxodecanoyl-[acp]. Octanoyl-[acp] + Malonyl-[acyl-carrier protein] <=> 3-Oxodecanoyl-[acp] + CO2 + Acyl-carrier protein (R04960, EC 2.3.1.179). Catalysed by 3-oxoacyl-[acyl-carrier-protein] synthase II: Calkro_1538.
* 3-Oxodecanoyl-[acp] => (3R)-3-Hydroxydecanoyl-[acyl-carrier protein]. (3R)-3-Hydroxydecanoyl-[acyl-carrier protein] + NADP+ <=> 3-Oxodecanoyl-[acp] + NADPH (R04534, EC 1.1.1.100). Catalysed by 3-oxoacyl-[acyl-carrier protein] reductase: Calkro_1540.
* (3R)-3-Hydroxydecanoyl-[acyl-carrier protein] => trans-Dec-2-enoyl-[acp]. (3R)-3-Hydroxydecanoyl-[acyl-carrier protein] <=> trans-Dec-2-enoyl-[acp] + H2O (R04535, EC 4.2.1.59). Catalysed by 3-hydroxyacyl-[acyl-carrier-protein] dehydratase: Calkro_0610.
* Decanoyl-[acp] + Malonyl-[acyl-carrier protein] => 3-Oxododecanoyl-[acp]. Decanoyl-[acp] + Malonyl-[acyl-carrier protein] <=> 3-Oxododecanoyl-[acp] + CO2 + Acyl-carrier protein (R04963, EC 2.3.1.179). Catalysed by 3-oxoacyl-[acyl-carrier-protein] synthase II: Calkro_1538.
* 3-Oxododecanoyl-[acp] => (3R)-3-Hydroxydodecanoyl-[acyl-carrier protein]. (3R)-3-Hydroxydodecanoyl-[acyl-carrier protein] + NADP+ <=> 3-Oxododecanoyl-[acp] + NADPH + H+ (R04964, EC 1.1.1.100). Catalysed by 3-oxoacyl-[acyl-carrier protein] reductase: Calkro_1540.
* (3R)-3-Hydroxydodecanoyl-[acyl-carrier protein] => trans-Dodec-2-enoyl-[acp]. (3R)-3-Hydroxydodecanoyl-[acyl-carrier protein] <=> trans-Dodec-2-enoyl-[acp] + H2O (R04965, EC 4.2.1.59). Catalysed by 3-hydroxyacyl-[acyl-carrier-protein] dehydratase: Calkro_0610.
* Dodecanoyl-[acyl-carrier protein] + Malonyl-[acyl-carrier protein] => 3-Oxotetradecanoyl-[acp]. Dodecanoyl-[acyl-carrier protein] + Malonyl-[acyl-carrier protein] <=> 3-Oxotetradecanoyl-[acp] + CO2 + Acyl-carrier protein (R04726, EC 2.3.1.179). Catalysed by 3-oxoacyl-[acyl-carrier-protein] synthase II: Calkro_1538.
* 3-Oxotetradecanoyl-[acp] => (3R)-3-Hydroxytetradecanoyl-[acyl-carrier protein]. (3R)-3-Hydroxytetradecanoyl-[acyl-carrier protein] + NADP+ <=> 3-Oxotetradecanoyl-[acp] + NADPH + H+ (R04566, EC 1.1.1.100). Catalysed by 3-oxoacyl-[acyl-carrier protein] reductase: Calkro_1540.
* (3R)-3-Hydroxytetradecanoyl-[acyl-carrier protein] => trans-Tetradec-2-enoyl-[acp]. (3R)-3-Hydroxytetradecanoyl-[acyl-carrier protein] <=> trans-Tetradec-2-enoyl-[acp] + H2O (R04568, EC 4.2.1.59). Catalysed by 3-hydroxyacyl-[acyl-carrier-protein] dehydratase: Calkro_0610.
* Tetradecanoyl-[acp] + Malonyl-[acyl-carrier protein] => 3-Oxohexadecanoyl-[acp]. Tetradecanoyl-[acp] + Malonyl-[acyl-carrier protein] <=> 3-Oxohexadecanoyl-[acp] + CO2 + Acyl-carrier protein (R04968, EC 2.3.1.179). Catalysed by 3-oxoacyl-[acyl-carrier-protein] synthase II: Calkro_1538.
* 3-Oxohexadecanoyl-[acp] => (3R)-3-Hydroxypalmitoyl-[acyl-carrier protein]. (3R)-3-Hydroxypalmitoyl-[acyl-carrier protein] + NADP+ <=> 3-Oxohexadecanoyl-[acp] + NADPH + H+ (R04543, EC 1.1.1.100). Catalysed by 3-oxoacyl-[acyl-carrier protein] reductase: Calkro_1540.
* (3R)-3-Hydroxypalmitoyl-[acyl-carrier protein] => trans-Hexadec-2-enoyl-[acp]. (3R)-3-Hydroxypalmitoyl-[acyl-carrier protein] <=> trans-Hexadec-2-enoyl-[acp] + H2O (R04544, EC 4.2.1.59). Catalysed by 3-hydroxyacyl-[acyl-carrier-protein] dehydratase: Calkro_0610.
* Hexadecanoyl-[acp] => 3-Oxostearoyl-[acp]. Hexadecanoyl-[acp] + Malonyl-[acyl-carrier protein] <=> 3-Oxostearoyl-[acp] + Acyl-carrier protein + CO2 (R07762, EC 2.3.1.179). Catalysed by 3-oxoacyl-[acyl-carrier-protein] synthase II: Calkro_1538.
* 3-Oxostearoyl-[acp] => (3R)-3-Hydroxyoctadecanoyl-[acyl-carrier protein]. 3-Oxostearoyl-[acp] + NADPH + H+ <=> (3R)-3-Hydroxyoctadecanoyl-[acyl-carrier protein] + NADP+ (R07763, EC 1.1.1.100). Catalysed by 3-oxoacyl-[acyl-carrier protein] reductase: Calkro_1540.
* (3R)-3-Hydroxyoctadecanoyl-[acyl-carrier protein] => (2E)-Octadecenoyl-[acp]. (3R)-3-Hydroxyoctadecanoyl-[acyl-carrier protein] <=> (2E)-Octadecenoyl-[acp] + H2O (R07764, EC 2.3.1.-, 4.2.1.-). Catalysed by 3-hydroxyacyl-[acyl-carrier-protein] dehydratase: Calkro_0610.
